tarmod (hongzhonglu/AlphaGEM): Transport[c, e]
Organism: Saccharomyces cerevisiae S288C
3 reactions and 7 genes.

- hydrogen sulfide [cytosol] → hydrogen sulfide [extracellular space]. hydrogen sulfide transport, encoded by A0A1D8PQZ8 or A0A1D8PRJ3 or Q5A7L9 or A0A1D8PQG0 or Q59RG0 or A0A1D8PU21 or A0A1D8PQZ7. Sulfur volatiles curation (PR #296)
- alkanesulfonate [extracellular space] → alkanesulfonate [cytosol]. alkanesulfonate transport, encoded by A0A1D8PQZ8 or A0A1D8PRJ3 or Q5A7L9 or A0A1D8PQG0 or Q59RG0 or A0A1D8PU21 or A0A1D8PQZ7. Sulfur volatiles curation (PR #296)
- taurocholate [extracellular space] → taurocholate [cytosol]. taurocholate transport, encoded by A0A1D8PQZ8 or A0A1D8PRJ3 or Q5A7L9 or A0A1D8PQG0 or Q59RG0 or A0A1D8PU21 or A0A1D8PQZ7. Sulfur volatiles curation (PR #296)